Cardiolipin Biosynthesis CL(20:3(11Z,14Z,17Z)/18:4(6Z,9Z,12Z,15Z)/18:4(6Z,9Z,12Z,15Z)/18:4(6Z,9Z,12Z,15Z)) (SMP0244163)

Organism: Homo sapiens
Category: Metabolite Pathway / Metabolic

Reactions among these elements
1. Dihydroxyacetone phosphate + NADH => Glycerol 3-phosphate + NAD; catalysed by Glycerol-3-phosphate dehydrogenase [NAD(+)], cytoplasmic (GPD1)

Proteins
Glycerol-3-phosphate dehydrogenase [NAD(+)], cytoplasmic (GPD1, P21695); 1-Acyl-sn-glycerol-3-phosphate acyltransferase epsilon (AGPAT5, Q9NUQ2); Phosphatidate cytidylyltransferase 2 (CDS2, O95674); CDP-diacylglycerol--glycerol-3-phosphate 3-phosphatidyltransferase, mitochondrial (PGS1, Q32NB8); Phosphatidylglycerophosphatase and protein-tyrosine phosphatase 1 (PTPMT1, Q8WUK0); Cardiolipin synthase (CRLS1, Q9UJA2); Glycerol-3-phosphate acyltransferase

Genes in the diagram
GPAM

Metabolites
Coenzyme A; Cytidine monophosphate; Cytidine triphosphate; Dihydroxyacetone phosphate; Eicosatrienoyl-CoA; Glycerol 3-phosphate; Hydrogen Ion; NAD; NADH; PG(16:0/16:0); Phosphate; Pyrophosphate; Stearidonoyl-CoA; Water

Summary
Cardiolipin (CL) is an important component of the inner mitochondrial membrane where it constitutes about 20% of the total lipid composition. It is essential for the optimal function of numerous enzymes that are involved in mitochondrial energy metabolism (Wikipedia). Cardiolipin biosynthesis occurs mainly in the mitochondria, but there also exists an alternative synthesis route for CDP-diacylglycerol that takes place in the endoplasmic reticulum. This second route may supplement this pathway. All membrane-localized enzymes are coloured dark green in the image. First, dihydroxyacetone phosphate (or glycerone phosphate) from glycolysis is used by the cytosolic enzyme glycerol-3-phosphate dehydrogenase [NAD(+)] to synthesize sn-glycerol 3-phosphate. Second, the mitochondrial outer membrane enzyme glycerol-3-phosphate acyltransferase esterifies an acyl-group to the sn-1 position of sn-glycerol 3-phosphate to form 1-acyl-sn-glycerol 3-phosphate (lysophosphatidic acid or LPA). Third, the enzyme 1-acyl-sn-glycerol-3-phosphate acyltransferase converts LPA into phosphatidic acid (PA or 1,2-diacyl-sn-glycerol 3-phosphate) by esterifying an acyl-group to the sn-2 position of the glycerol backbone. PA is then transferred to the inner mitochondrial membrane to continue cardiolipin synthesis. Fourth, magnesium-dependent phosphatidate cytidylyltransferase catalyzes the conversion of PA into CDP-diacylglycerol. Fifth, CDP-diacylglycerol--glycerol-3-phosphate 3-phosphatidyltransferase synthesizes phosphatidylglycerophosphate (PGP). Sixth, phosphatidylglycerophosphatase and protein-tyrosine phosphatase dephosphorylates PGP to form phosphatidylglycerol (PG). Last, cardiolipin synthase catalyzes the synthesis of cardiolipin by transferring a phosphatidyl group from a second CDP-diacylglycerol to PG. It requires a divalent metal cation cofactor.

References
PMID 16678169, PMID 21173190, PMID 22409430, PMID 18238778, PMID 24549054, PMID 7772607, PMID 14702039, PMID 17974005